One subsystem of model (BioSystemsUM/merlinv4_paper), a genome-scale metabolic model of Toxoplasma gondii ME49: 11 reactions and 10 genes.
The model file names no subsystems; reactions are grouped by the subsystem or pathway that their identifiers have in BiGG, VMH, KEGG or MetaCyc, so a group may be only a fragment of its pathway.

- Alpha-D-Ribose 5-phosphate_C5H9O8P + Uracil_C4H4N2O2 <-> H2O H2O_H2O + Pseudouridine 5 phosphate C9H11N2O9P_C9H11N2O9P in the 4. Alpha-D-Ribose5-phosphate+Uracil<=>H2OH2O+Pseudouridine5phosphateC9H11N2O9P, encoded by TGME49_214210.
- GTP C10H12N5O14P3_C10H12N5O14P3 + L-Aspartate_C4H6NO4 + IMP C10H11N4O8P_C10H11N4O8P -> Phosphate_HO4P + N6-(1,2-Dicarboxyethyl)-AMP_C14H14N5O11P + GDP C10H12N5O11P2_C10H12N5O11P2 + 2 H+_H in the 4. L-Aspartate+IMPC10H11N4O8P+GTPC10H12N5O14P3=>GDPC10H12N5O11P2+H++N6-(1,2-Dicarboxyethyl)-AMP+Phosphate (EC 6.3.4.4), encoded by TGME49_279450.
- N6-(1,2-Dicarboxyethyl)-AMP_C14H14N5O11P <-> AMP C10H12N5O7P_C10H12N5O7P + Fumarate_C4H2O4 in the 4. N6-(1,2-Dicarboxyethyl)-AMP<=>AMPC10H12N5O7P+Fumarate (EC 4.3.2.2), encoded by TGME49_263190.
- (S)-2-[5-Amino-1-(5-phospho-D-ribosyl)imidazole-4-carboxamido]succinate_C13H15N4O12P <-> 5-Amino-1-(5-Phospho-D-ribosyl)imidazole-4-carboxamide_C9H13N4O8P + Fumarate_C4H2O4 in the 4. (S)-2-[5-Amino-1-(5-phospho-D-ribosyl)imidazole-4-carboxamido]succinate<=>Fumarate+5-Amino-1-(5-Phospho-D-ribosyl)imidazole-4-carboxamide (EC 4.3.2.2), encoded by TGME49_263190.
- Orotidine 5'-phosphate_C10H10N2O11P + H+_H -> CO2 CO2_CO2 + UMP C9H11N2O9P_C9H11N2O9P in the 4. Orotidine5'-phosphate+H+=>CO2CO2+UMPC9H11N2O9P (EC 4.1.1.23), encoded by TGME49_259690.
- H2O H2O_H2O + (S)-Dihydroorotate_C5H5N2O4 <-> N-Carbamoyl-L-aspartate_C5H6N2O5 + H+_H in the 4. H2OH2O+(S)-Dihydroorotate<=>H++N-Carbamoyl-L-aspartate (EC 3.5.2.3), encoded by TGME49_293610.
- Carbamoyl phosphate_CH2NO5P + L-Aspartate_C4H6NO4 -> Phosphate_HO4P + N-Carbamoyl-L-aspartate_C5H6N2O5 + H+_H in the 4. L-Aspartate+Carbamoylphosphate=>H++N-Carbamoyl-L-aspartate+Phosphate (EC 2.1.3.2), encoded by TGME49_291640.
- H2O H2O_H2O + Nicotinamide adenine dinucleotide_C21H26N7O14P2 + IMP C10H11N4O8P_C10H11N4O8P -> Xanthosine 5'-phosphate_C10H11N4O9P + Nicotinamide adenine dinucleotide - reduced_C21H27N7O14P2 + H+_H in the 4. Nicotinamideadeninedinucleotide+H2OH2O+IMPC10H11N4O8P=>H++Xanthosine5'-phosphate+Nicotinamideadeninedinucleotide-reduced (EC 1.1.1.205), encoded by IMPDH [TGME49_233110].
- H2O H2O_H2O + ATP C10H12N5O13P3_C10H12N5O13P3 + Xanthosine 5'-phosphate_C10H11N4O9P + L-Glutamine_C5H10N2O3 -> AMP C10H12N5O7P_C10H12N5O7P + Diphosphate_HO7P2 + GMP C10H12N5O8P_C10H12N5O8P + 2 H+_H + L-Glutamate_C5H8NO4 in the 4. ATPC10H12N5O13P3+Xanthosine5'-phosphate+H2OH2O+L-Glutamine=>AMPC10H12N5O7P+Diphosphate+H++L-Glutamate+GMPC10H12N5O8P (EC 6.3.5.2), encoded by TGME49_230450.
- Diphosphate_HO7P2 + Orotidine 5'-phosphate_C10H10N2O11P <-> Orotate C5H3N2O4_C5H3N2O4 + 5-Phospho-alpha-D-ribose 1-diphosphate_C5H8O14P3 in the 4. Diphosphate+Orotidine5'-phosphate<=>OrotateC5H3N2O4+5-Phospho-alpha-D-ribose1-diphosphate (EC 2.4.2.10), encoded by TGME49_259660.
- H2O H2O_H2O + ATP C10H12N5O13P3_C10H12N5O13P3 + UTP C9H11N2O15P3_C9H11N2O15P3 + L-Glutamine_C5H10N2O3 -> Phosphate_HO4P + ADP C10H12N5O10P2_C10H12N5O10P2 + CTP C9H12N3O14P3_C9H12N3O14P3 + 2 H+_H + L-Glutamate_C5H8NO4 in the 4. UTPC9H11N2O15P3+ATPC10H12N5O13P3+H2OH2O+L-Glutamine=>H++CTPC9H12N3O14P3+L-Glutamate+Phosphate+ADPC10H12N5O10P2 (EC 6.3.4.2), encoded by TGME49_299210.

Genes: TGME49_214210, TGME49_279450, TGME49_291640, TGME49_263190, TGME49_259660, TGME49_259690, IMPDH, TGME49_293610, TGME49_299210, TGME49_230450

Subsystem: Purine and Pyrimidine Biosynthesis